Cardiolipin Biosynthesis CL(16:0/18:0/18:2(9Z,12Z)/20:4(8Z,11Z,14Z,17Z)) (SMP0098428, PW099451)

Organism: Drosophila melanogaster
Category: Metabolic

Description
Cardiolipin (CL) is an important component of the inner mitochondrial membrane where it constitutes about 20% of the total lipid composition. It is essential for the optimal function of numerous enzymes that are involved in mitochondrial energy metabolism (Wikipedia). Cardiolipin biosynthesis occurs mainly in the mitochondria, but there also exists an alternative synthesis route for CDP-diacylglycerol that takes place in the endoplasmic reticulum. This second route may supplement this pathway. All membrane-localized enzymes are coloured dark green in the image. First, dihydroxyacetone phosphate (or glycerone phosphate) from glycolysis is used by the cytosolic enzyme glycerol-3-phosphate dehydrogenase [NAD(+)] to synthesize sn-glycerol 3-phosphate. Second, the mitochondrial outer membrane enzyme glycerol-3-phosphate acyltransferase esterifies an acyl-group to the sn-1 position of sn-glycerol 3-phosphate to form 1-acyl-sn-glycerol 3-phosphate (lysophosphatidic acid or LPA). Third, the enzyme 1-acyl-sn-glycerol-3-phosphate acyltransferase converts LPA into phosphatidic acid (PA or 1,2-diacyl-sn-glycerol 3-phosphate) by esterifying an acyl-group to the sn-2 position of the glycerol backbone. PA is then transferred to the inner mitochondrial membrane to continue cardiolipin synthesis. Fourth, magnesium-dependent phosphatidate cytidylyltransferase catalyzes the conversion of PA into CDP-diacylglycerol. Fifth, CDP-diacylglycerol--glycerol-3-phosphate 3-phosphatidyltransferase synthesizes phosphatidylglycerophosphate (PGP). Sixth, phosphatidylglycerophosphatase and protein-tyrosine phosphatase dephosphorylates PGP to form phosphatidylglycerol (PG). Last, cardiolipin synthase catalyzes the synthesis of cardiolipin by transferring a phosphatidyl group from a second CDP-diacylglycerol to PG. It requires a divalent metal cation cofactor.

Steps
1. NADH + Dihydroxyacetone phosphate + Hydrogen Ion => NAD + Glycerol 3-phosphate; enzyme: Glycerol-3-phosphate dehydrogenase [NAD(+)], cytoplasmic (Gpdh)
2. Palmityl-CoA + Glycerol 3-phosphate => Coenzyme A + LPA(16:0/0:0); enzyme: BcDNA.GH07066 (mino)
3. Stearoyl-CoA + LPA(16:0/0:0) => Coenzyme A + PA(16:0/18:0); enzyme: 1-acyl-sn-glycerol-3-phosphate acyltransferase (Agpat1)
4. Transport: PA(16:0/18:0) [Mitochondrial Outer Membrane] => PA(16:0/18:0) [Mitochondrial Inner Membrane]
5. Cytidine triphosphate + PA(16:0/18:0) => CDP-DG(16:0/18:0) + Pyrophosphate; enzyme: Phosphatidate cytidylyltransferase (CdsA-RA); EC 2.7.7.41
6. CDP-DG(16:0/18:0) + Glycerol 3-phosphate => Cytidine monophosphate + PGP(16:0/18:0); enzyme: CDP-diacylglycerol--glycerol-3-phosphate 3-phosphatidyltransferase (PL D); EC 2.7.8.5
7. Water + PGP(16:0/18:0) => PG(16:0/18:0) + Phosphate; enzyme: Phosphatidylglycerophosphatase and protein-tyrosine phosphatase 1 (PTPMT1)
8. CDP-DG(18:2(9Z,12Z)/20:4(8Z,11Z,14Z,17Z)) + PG(16:0/18:0) => Cytidine monophosphate + CL(16:0/18:0/18:2(9Z,12Z)/20:4(8Z,11Z,14Z,17Z)); enzyme: Probable cardiolipin synthase (CMP-forming) (CLS)

Linked pathways
Glycolysis via Dihydroxyacetone phosphate

Proteins
Phosphatidate cytidylyltransferase (CdsA-RA, B6IDT4); BcDNA.GH07066 (mino, Q9Y137); 1-acyl-sn-glycerol-3-phosphate acyltransferase (Agpat1, Q9VYJ4); Glycerol-3-phosphate dehydrogenase [NAD(+)], cytoplasmic (Gpdh, Q9VML0); CDP-diacylglycerol--glycerol-3-phosphate 3-phosphatidyltransferase (PL D, Q9VE36); Phosphatidylglycerophosphatase and protein-tyrosine phosphatase 1 (PTPMT1, Q9VCI6); Probable cardiolipin synthase (CMP-forming) (CLS, Q9VBN4)

Metabolites
CDP-DG(16:0/18:0); CDP-DG(18:2(9Z,12Z)/20:4(8Z,11Z,14Z,17Z)); CL(16:0/18:0/18:2(9Z,12Z)/20:4(8Z,11Z,14Z,17Z)); Coenzyme A; Cytidine monophosphate; Cytidine triphosphate; Dihydroxyacetone phosphate; Glycerol 3-phosphate; Hydrogen Ion; LPA(16:0/0:0); NAD; NADH; PA(16:0/18:0); PG(16:0/18:0); PGP(16:0/18:0); Palmityl-CoA; Phosphate; Pyrophosphate; Stearoyl-CoA; Water